Pathway: Biosynthesis of various other secondary metabolites - Mesorhizobium ciceri CC1192
KEGG pathway mcic00997
Organism: Mesorhizobium ciceri CC1192 (Prokaryotes > Bacteria > Alphaproteobacteria > Mesorhizobium)
Derived from the reference map by orthology, which does not show that the pathway is active here.
Class: Metabolism > Biosynthesis of other secondary metabolites

Reactions
* L-Lysine => N6-Hydroxy-L-lysine. L-Lysine + Oxygen + NADPH + H+ <=> N6-Hydroxy-L-lysine + NADP+ + H2O (R00448, EC 1.14.13.59). Catalysed by lysine N6-hydroxylase: A4R28_21890.
* L-Ornithine <=> D-Ornithine (R00672, EC 5.1.1.12). Catalysed by ornithine racemase: A4R28_28845.
